One subsystem of AGORA2 Enterococcus faecium UAA1025, a genome-scale metabolic model of Enterococcus faecium UAA1025, version 2.01: 19 reactions and 2 genes.

1. isochorismate synthase, EC 5.4.99.6
   chorismate ⇌ Isochorismate  (cytosol)
   MetaNetX MNXR3070

2. 2 succinyl 6 hydroxy 2 4 cyclohexadiene 1 carboxylate synthase, EC 4.2.99.20, 2.2.1.9
   2-Oxoglutarate + H+ + Isochorismate ⇌ 2-Succinyl-6-hydroxy-2,4-cyclohexadiene-1-carboxylate + CO2 + Pyruvate  (cytosol)
   MetaNetX MNXR27537

3. O-succinylbenzoate-CoA synthase, EC 4.2.1.-
   2-Succinyl-6-hydroxy-2,4-cyclohexadiene-1-carboxylate → H2O + o-Succinylbenzoate  (cytosol)
   MetaNetX MNXR4945

4. o-succinylbenzoate-CoA ligase, EC 6.2.1.26
   ATP + CoA + o-Succinylbenzoate → AMP + Diphosphate + O-Succinylbenzoyl-CoA  (cytosol)
   MetaNetX MNXR4944

5. 1,4-dihydroxy-2-naphthoyl-CoA synthase
   H+ + O-Succinylbenzoyl-CoA → 1,4-Dihydroxy-2-naphthoyl-CoA + H2O  (cytosol)

6. 1,4-dihydroxy-2-naphthoyl-CoA hydrolase
   1,4-Dihydroxy-2-naphthoyl-CoA + H2O → CoA + 1,4-Dihydroxy-2-naphthoate + H+  (cytosol)

7. 1,4-dihydroxy-2-naphthoate octaprenyltransferase
   1,4-Dihydroxy-2-naphthoate + all-trans-Octaprenyl diphosphate → 2-Demethylmenaquinone 8 + CO2 + H+ + Diphosphate  (cytosol)
   Genes: 1158551.3.475.peg

8. S-adenosylmethione:2-demthylmenaquinone methyltransferase (menaquinone 8)
   2-Demethylmenaquinone 8 + S-Adenosyl-L-methionine ⇌ S-Adenosyl-L-homocysteine + H+ + Menaquinone 8  (cytosol)
   MetaNetX MNXR68360

9. S-adenosylmethione,2-demthylmenaquinone methyltransferase (menaquinone 7)
   S-Adenosyl-L-homocysteine + Menaquinol 7 + NADP+ → 2-Demethylmenaquinone 7 + S-Adenosyl-L-methionine + NADPH  (cytosol)
   MetaNetX MNXR93929

10. 1,4-dihydroxy-2-naphthoate polyprenyltransferase, EC 2.5.1.74
   2-Demethylmenaquinone 7 + CO2 + NADH + Diphosphate → 1,4-Dihydroxy-2-naphthoate + all-trans-Heptaprenyl diphosphate + NAD+  (cytosol)
   MetaNetX MNXR79883

11. 1,4-dihydroxy-2-naphthoate octaprenyltransferase, EC 2.5.1.74
   1,4-Dihydroxy-2-naphthoate + H+ + all-trans-Octaprenyl diphosphate → 2-Demethylmenaquinol 8 + CO2 + Diphosphate  (cytosol)
   MetaNetX MNXR55224

12. S-adenosylmethione:2-demthylmenaquinole methyltransferase (menaquinone 8), EC 2.1.1.163
   2-Demethylmenaquinol 8 + S-Adenosyl-L-methionine → S-Adenosyl-L-homocysteine + H+ + Menaquinol 8  (cytosol)
   MetaNetX MNXR710

13. 3-Dimethylubiquinonol 3-methyltransferase, EC 2.1.1.64
   2-Octaprenyl-3-methyl-5-hydroxy-6-methoxy-1,4-benzoquinol + S-Adenosyl-L-methionine → S-Adenosyl-L-homocysteine + H+ + Ubiquinol-8  (cytosol)
   MetaNetX MNXR1632

14. 2-Octaprenyl-6-methoxy-benzoquinol methylase, EC 2.1.1.201
   2-Octaprenyl-6-methoxy-1,4-benzoquinol + S-Adenosyl-L-methionine → 2-Octaprenyl-3-methyl-6-methoxy- 1,4-benzoquinol + S-Adenosyl-L-homocysteine + H+  (cytosol)
   MetaNetX MNXR69584

15. 2-Octaprenyl-3-methyl-6-methoxy-1,4-benzoquinol hydroxylase (anaerobic), EC 1.14.13.-
   2-Octaprenyl-3-methyl-6-methoxy- 1,4-benzoquinol + 2 ATP + 3 H2O + NAD+ → 2-Octaprenyl-3-methyl-5-hydroxy-6-methoxy-1,4-benzoquinol + 2 ADP + 3 H+ + NADH + 2 phosphate  (cytosol)
   MetaNetX MNXR69587

16. naphthoate synthase, EC 4.1.3.36
   O-Succinylbenzoyl-CoA → CoA + 1,4-Dihydroxy-2-naphthoate  (cytosol)
   MetaNetX MNXR3857

17. 2-octaprenyl-6-methoxyphenol hydroxylase (anaerobic), EC 1.14.13.-
   2-Octaprenyl-6-methoxyphenol + 2 ATP + 3 H2O + NAD+ → 2-Octaprenyl-6-methoxy-1,4-benzoquinol + 2 ADP + 3 H+ + NADH + 2 phosphate  (cytosol)

18. Octaprenyl-hydroxybenzoate decarboxylase, EC 4.1.1.-
   3-Octaprenyl-4-hydroxybenzoate + H+ → 2-Octaprenylphenol + CO2  (cytosol)
   Genes: 1158551.3.429_6.peg
   MetaNetX MNXR3978

19. 2-Octaprenylphenol hydroxylase (anaerobic)
   2-Octaprenylphenol + 2 ATP + 3 H2O + NAD+ → 2-Octaprenyl-6-hydroxyphenol + 2 ADP + 3 H+ + NADH + 2 phosphate  (cytosol)
   MetaNetX MNXR3981

Genes: 1158551.3.475.peg, 1158551.3.429_6.peg

Subsystem: Ubiquinone and other terpenoid-quinone biosynthesis